Vitamin B12 metabolism in Enterococcus faecalis TX0630
Subsystem of AGORA2 Enterococcus faecalis TX0630, a genome-scale metabolic model of Enterococcus faecalis TX0630, version 2.01. It holds 12 reactions and 2 genes.

- adenosyl-cobyric acid + 1-Aminopropan-2-ol <=> Adenosyl cobinamide + H2O in the cytosol. adenosylcobinamide amidohydrolase (EC 3.5.1.90), encoded by WP_002358005.1. MetaNetX MNXR81558.
- Adenosyl cobinamide + ATP => Adenosyl cobinamide phosphate + ADP + H+ in the cytosol. Adenosyl cobinamide kinase (EC 2.7.1.156), no gene assigned. MetaNetX MNXR81559.
- Adenosyl cobinamide phosphate + GTP + H+ => Adenosine-GDP-cobinamide + Diphosphate in the cytosol. Adenosyl cobinamide phosphate guanyltransferase (EC 2.7.1.156), no gene assigned. MetaNetX MNXR356.
- Adenosine-GDP-cobinamide + N1-(alpha-D-ribosyl)-5,6-dimethylbenzimidazole => Adenosylcobalamin + GMP + H+ in the cytosol. Adenosylcobalamin 5-phosphate synthase (EC 3.1.3.73), no gene assigned. MetaNetX MNXR81563.
- ATP + Cobinamide + H+ <=> Adenosyl cobinamide + triphosphate(5-) in the cytosol. Cobinamide adenyltransferase (EC 2.5.1.17), no gene assigned. MetaNetX MNXR81868.
- 2 S-Adenosyl-L-methionine + Coproporphyrinogen III => 2 CO2 + 2 5-Deoxyadenosine + 2 L-methionine + Protoporphyrinogen IX in the cytosol. Oxygen Independent coproporphyrinogen-III oxidase (EC 1.3.99.22), no gene assigned. MetaNetX MNXR1273.
- 3 Fumarate + Protoporphyrinogen IX => Protoporphyrin + 3 Succinate in the cytosol. protoporphyrinogen oxidase (anaerobic) (EC 1.3.3.4), no gene assigned. MetaNetX MNXR69778.
- ATP + Cob(I)yrinate a,c diamide + H+ => Adenosyl cobyrinate diamide + triphosphate(5-) in the cytosol. cob(I)yrinic acid a,c-diamide adenosyltransferase (EC 2.5.1.17), encoded by 749508.3.1975_31.peg. MetaNetX MNXR82082.
- N1-(5-Phospho-alpha-D-ribosyl)-5,6-dimethylbenzimidazole + H2O => phosphate + N1-(alpha-D-ribosyl)-5,6-dimethylbenzimidazole in the cytosol. alpha-ribazole 5-phosphate phosphatase (EC 3.1.3.-), no gene assigned. MetaNetX MNXR4671.
- 2 S-Adenosyl-L-methionine + Uroporphyrinogen III => 2 S-Adenosyl-L-homocysteine + dihydrosirohydrochlorin + H+ in the cytosol. uroporphyrinogen methyltransferase (EC 2.1.1.107), no gene assigned. MetaNetX MNXR5286.
- dihydrosirohydrochlorin + NAD+ => H+ + NADH + sirohydrochlorin in the cytosol. sirohydrochlorin dehydrogenase (NAD) (EC 1.3.1.76, 2.1.1.107), no gene assigned. MetaNetX MNXR69898.
- Fe2+ + sirohydrochlorin => 3 H+ + Siroheme in the cytosol. sirohydrochlorin ferrochelatase (EC 2.1.1.107, 1.3.1.76, 4.99.1.4), no gene assigned. MetaNetX MNXR69900.